blankName (saracardoso/Metabolic_Models): Transport reactions (part 12 of 21)
Organism: Homo sapiens
4034 reactions and 586 genes.

2061. MAR07705
   glycolate [cytosol] => glycolate [peroxisome] Closed in the default model.

2062. Diffusion of Glycolate (MAR10360)
   glycolate [cytosol] <=> glycolate [extracellular]

2063. MAR09676
   indoleacetate [mitochondria] => indoleacetate [cytosol] Closed in the default model.

2064. Transport of Indole-3-Acetate (MAR10378)
   indoleacetate [cytosol] <=> indoleacetate [extracellular]

2065. MAR09677
   L-1-pyrroline-3-hydroxy-5-carboxylate [mitochondria] => L-1-pyrroline-3-hydroxy-5-carboxylate [cytosol] Closed in the default model.

2066. MAR01135
   20-COOH-LTB4 [cytosol] => 20-COOH-LTB4 [peroxisome] Closed in the default model.

2067. MAR01144
   5-oxo-6-trans-LTB4 [cytosol] <=> 5-oxo-6-trans-LTB4 [peroxisome]

2068. MAR01172
   3-oxo-10(R)-hydroxy-octadeca-(6E,8E,12Z)-trienoate [cytosol] <=> 3-oxo-10(R)-hydroxy-octadeca-(6E,8E,12Z)-trienoate [peroxisome]

2069. MAR01188
   5-oxo-(6E)-12-epi-LTB4 [cytosol] <=> 5-oxo-(6E)-12-epi-LTB4 [peroxisome]

2070. MAR01214
   3-oxo-10(S)-hydroxy-octadeca-(6E,8E,12Z)-trienoate [cytosol] <=> 3-oxo-10(S)-hydroxy-octadeca-(6E,8E,12Z)-trienoate [peroxisome]

2071. MAR01242
   20-COOH-10,11-dihydro-LTB4 [cytosol] <=> 20-COOH-10,11-dihydro-LTB4 [peroxisome]

2072. MAR01268
   10,11-dihydro-LTB4-CoA [cytosol] => 10,11-dihydro-LTB4-CoA [peroxisome] Closed in the default model.

2073. MAR01283
   10,11-dihydro-12-epi-LTB4 [cytosol] <=> 10,11-dihydro-12-epi-LTB4 [peroxisome]

2074. MAR01443
   (R)-mevalonate [cytosol] <=> (R)-mevalonate [peroxisome]
   Genes: SLC16A1
   Evidence: PMID 17180682

2075. MAR02067
   estrone-2,3-quinone [cytosol] <=> estrone-2,3-quinone [peroxisome]

2076. MAR02082
   estrone-3,4-quinone [cytosol] <=> estrone-3,4-quinone [peroxisome]

2077. MAR02093
   17beta-estradiol-3,4-quinone [cytosol] <=> 17beta-estradiol-3,4-quinone [peroxisome]

2078. MAR02104
   17beta-estradiol-2,3-quinone [cytosol] <=> 17beta-estradiol-2,3-quinone [peroxisome]

2079. MAR02407
   (6Z,9Z,12Z,15Z,18Z)-tetracosapentaenoyl-CoA [cytosol] <=> (6Z,9Z,12Z,15Z,18Z)-tetracosapentaenoyl-CoA [peroxisome]
   Genes: ABCD1

2080. MAR02509
   (6Z,9Z,12Z,15Z,18Z,21Z)-tetracosahexaenoyl-CoA [cytosol] <=> (6Z,9Z,12Z,15Z,18Z,21Z)-tetracosahexaenoyl-CoA [peroxisome]
   Genes: ABCD1

2081. MAR02547
   5-oxo-EPE [cytosol] <=> 5-oxo-EPE [peroxisome]

2082. MAR03008
   ATP [cytosol] + H2O [cytosol] + propanoyl-CoA [cytosol] => ADP [cytosol] + H+ [cytosol] + Pi [cytosol] + propanoyl-CoA [peroxisome]
   Genes: IDH3G or PDZD4 or ABCD1 or SLC6A8 or PNCK or DUSP9 or SSR4 or SRPK3 or BCAP31 or PLXNB3 or L1CAM
   Evidence: PMID 18619829 Closed in the default model.

2083. MAR03017
   (13Z)-eicosenoyl-CoA [cytosol] + ATP [cytosol] + H2O [cytosol] => (13Z)-eicosenoyl-CoA [peroxisome] + ADP [cytosol] + H+ [cytosol] + Pi [cytosol]
   Genes: IDH3G or PDZD4 or ABCD1 or SLC6A8 or PNCK or DUSP9 or SSR4 or SRPK3 or BCAP31 or PLXNB3 or L1CAM
   Evidence: PMID 18619829

2084. MAR03018
   tricosanoyl-CoA [cytosol] => tricosanoyl-CoA [peroxisome]
   Genes: ABCD1 Closed in the default model.

2085. MAR03020
   (15Z)-tetracosenoyl-CoA [cytosol] => (15Z)-tetracosenoyl-CoA [peroxisome]
   Genes: ABCD1

2086. MAR03021
   12,15,18,21-tetracosatetraenoyl-CoA [cytosol] => 12,15,18,21-tetracosatetraenoyl-CoA [peroxisome]
   Genes: ABCD1 Closed in the default model.

2087. MAR03022
   hexacosanoyl-CoA [cytosol] <=> hexacosanoyl-CoA [peroxisome]
   Genes: ABCD1
   Evidence: PMID 18757502

2088. MAR03023
   hexacosenoyl-CoA [cytosol] => hexacosenoyl-CoA [peroxisome]
   Genes: ABCD1

2089. MAR03024
   (9Z,12Z,15Z,18Z,21Z)-tetracosapentaenoyl-CoA [cytosol] <=> (9Z,12Z,15Z,18Z,21Z)-tetracosapentaenoyl-CoA [peroxisome]
   Genes: ABCD1

2090. MAR03025
   (9Z,12Z,15Z,18Z)-tetracosatetraenoyl-CoA [cytosol] <=> (9Z,12Z,15Z,18Z)-tetracosatetraenoyl-CoA [peroxisome]
   Genes: ABCD1

2091. MAR03473
   AMP [peroxisome] + ATP [cytosol] => AMP [cytosol] + ATP [peroxisome]
   Genes: SLC25A17
   Evidence: PMID 16756494, 9874197, 12445829, 14598172, 18406340, 9759482

2092. MAR03947
   H2O2 [cytosol] => H2O2 [peroxisome] Closed in the default model.

2093. MAR03948
   isopentenyl-pPP [cytosol] <=> isopentenyl-pPP [peroxisome]

2094. MAR04469
   hydroxypyruvate [cytosol] => hydroxypyruvate [peroxisome] Closed in the default model.

2095. MAR04890
   H2O [cytosol] <=> H2O [peroxisome]
   Evidence: PMID 3888072, 4684694

2096. MAR04900
   O2 [cytosol] <=> O2 [peroxisome]

2097. MAR04908
   ADP [cytosol] + ATP [peroxisome] <=> ADP [peroxisome] + ATP [cytosol]
   Genes: NME1-NME2 or NME3 or NME4 or NME5 or NME7 or AK9 or NME6 or NME1 or NME2
   Evidence: PMID 1459, 18406340, 8132483, 14598172

2098. MAR04915
   CoA [cytosol] => CoA [peroxisome]
   Evidence: PMID 14598172 Closed in the default model.

2099. MAR04924
   CO2 [cytosol] <=> CO2 [peroxisome]
   Evidence: PMID 3888072, 911815

2100. MAR04945
   formyl-CoA [cytosol] <=> formyl-CoA [peroxisome]
   Evidence: PMID 11300510, 16171773, 18288723, 3768436, 911815

2101. MAR05344
   H+ [cytosol] + Pi [cytosol] => H+ [peroxisome] + Pi [peroxisome]
   Evidence: PMID 8691743 Closed in the default model.

2102. MAR05346
   PPi [cytosol] <=> PPi [peroxisome]
   Evidence: PMID 3031070, 6253473

2103. MAR05362
   propanoyl-CoA [cytosol] => propanoyl-CoA [peroxisome] Closed in the default model.

2104. MAR05453
   Na+ [cytosol] => Na+ [peroxisome] Closed in the default model.

2105. MAR07590
   acylglycerone-phosphate [cytosol] <=> acylglycerone-phosphate [peroxisome]

2106. MAR07596
   alkyl-glycerone-3-phosphate [cytosol] <=> alkyl-glycerone-3-phosphate [peroxisome]

2107. MAR07707
   glyoxalate [cytosol] => glyoxalate [peroxisome] Closed in the default model.

2108. MAR07771
   NAD+ [peroxisome] => NAD+ [cytosol] Closed in the default model.

2109. MAR07775
   NADH [cytosol] => NADH [peroxisome] Closed in the default model.

2110. MAR07777
   NADP+ [peroxisome] => NADP+ [cytosol]

2111. MAR07779
   NADPH [cytosol] => NADPH [peroxisome]

2112. MAR07782
   ADP [cytosol] => ADP [peroxisome] Closed in the default model.

2113. MAR07783
   AMP [cytosol] => AMP [peroxisome] Closed in the default model.

2114. MAR07785
   ATP [cytosol] => ATP [peroxisome] Closed in the default model.

2115. MAR07788
   FADH2 [cytosol] => FADH2 [peroxisome] Closed in the default model.

2116. MAR07790
   FAD [cytosol] => FAD [peroxisome] Closed in the default model.

2117. MAR08020
   1-piperideine-6-carboxylate [cytosol] <=> 1-piperideine-6-carboxylate [peroxisome]

2118. MAR08359
   acetaldehyde [cytosol] <=> acetaldehyde [peroxisome]

2119. MAR08414
   O2- [cytosol] <=> O2- [peroxisome]

2120. MAR08754
   hypoxanthine [cytosol] => hypoxanthine [peroxisome] Closed in the default model.

2121. MAR08756
   ethanol [cytosol] <=> ethanol [peroxisome]

2122. MAR08860
   urate [peroxisome] => urate [cytosol] Closed in the default model.

2123. MAR08926
   NH3 [cytosol] <=> NH3 [peroxisome]

2124. MAR09181
   D-arginine [cytosol] <=> D-arginine [peroxisome]

2125. MAR09680
   OAA [peroxisome] <=> OAA [cytosol]

2126. Transport of Oxaloacetate, Proton Symport (MAR10392)
   H+ [cytosol] + OAA [cytosol] => H+ [extracellular] + OAA [extracellular]
   Evidence: PMID 10722937 Closed in the default model.

2127. MAR01090
   acetyl-CoA [cytosol] <=> acetyl-CoA [nucleus]

2128. MAR01095
   H+ [cytosol] => H+ [nucleus] Closed in the default model.

2129. MAR04274
   deamido-NAD [cytosol] => deamido-NAD [nucleus] Closed in the default model.

2130. MAR04277
   NH3 [cytosol] => NH3 [nucleus] Closed in the default model.

2131. MAR04535
   CMP-N-acetylneuraminate [cytosol] => CMP-N-acetylneuraminate [nucleus]
   Genes: SLC35A1 Closed in the default model.

2132. MAR04893
   H2O [cytosol] <=> H2O [nucleus]

2133. MAR04904
   O2 [cytosol] <=> O2 [nucleus]

2134. MAR04916
   CoA [cytosol] <=> CoA [nucleus]
   Evidence: PMID 14598172

2135. MAR05422
   PPi [cytosol] <=> PPi [nucleus]

2136. MAR05423
   CTP [cytosol] => CTP [nucleus] Closed in the default model.

2137. MAR06617
   thioredoxin [cytosol] <=> thioredoxin [nucleus]

2138. MAR06619
   oxidized thioredoxin [cytosol] <=> oxidized thioredoxin [nucleus]

2139. MAR07653
   5-pp-inspP5 [cytosol] <=> 5-pp-inspP5 [nucleus]

2140. MAR07664
   biocytin [cytosol] => biocytin [nucleus] Closed in the default model.

2141. MAR07712
   AMP [cytosol] => AMP [nucleus] Closed in the default model.

2142. MAR07763
   H2O2 [cytosol] <=> H2O2 [nucleus]

2143. MAR07764
   Pi [cytosol] <=> Pi [nucleus]

2144. MAR07765
   SAM [cytosol] => SAM [nucleus] Closed in the default model.

2145. MAR07767
   SAH [cytosol] => SAH [nucleus] Closed in the default model.

2146. MAR07773
   NAD+ [cytosol] => NAD+ [nucleus] Closed in the default model.

2147. MAR07786
   ATP [cytosol] => ATP [nucleus] Closed in the default model.

2148. MAR07792
   GTP [cytosol] <=> GTP [nucleus]

2149. MAR07795
   ITP [cytosol] => ITP [nucleus] Closed in the default model.

2150. MAR07796
   UTP [cytosol] <=> UTP [nucleus]
   Genes: (NUP160 and NUP133 and NUP37 and NUP98 and NUP107 and NUP43 and NUP85) or NUP50 or NUP188 or NUP93 or NUP88 or NUP155 or NUP153 or NUP214 or NUP210 or NUP42 or NUP54 or NUP58 or NUP210L or RANBP2 or NUP205 or NUP35 or NUP62CL or NUP62 or LENG9

2151. MAR07855
   dITP [cytosol] => dITP [nucleus] Closed in the default model.

2152. MAR07857
   dTTP [cytosol] => dTTP [nucleus] Closed in the default model.

2153. MAR07860
   dCTP [cytosol] <=> dCTP [nucleus]

2154. MAR07877
   dIDP [cytosol] => dIDP [nucleus] Closed in the default model.

2155. MAR08024
   [protein]-L-lysine [cytosol] => [protein]-L-lysine [nucleus] Closed in the default model.

2156. MAR08028
   [protein]-N6,N6,N6-trimethyl-L-lysine [nucleus] => [protein]-N6,N6,N6-trimethyl-L-lysine [endoplasmic reticulum] Closed in the default model.

2157. MAR08082
   cGMP [cytosol] => cGMP [nucleus] Closed in the default model.

2158. MAR08412
   O2- [cytosol] <=> O2- [nucleus]

2159. MAR08639
   DNA [cytosol] <=> DNA [nucleus]
   Genes: NUP160 and TPR and NDC1 and NUP133 and NUP37 and SEH1L and NUP50 and AAAS and NUP188 and RAE1 and NUP93 and NUP88 and NUP98 and NUP107 and NUP155 and GLE1 and NUP43 and NUP153 and NUP85 and NUP214 and NUP210 and NUP42 and NUP54 and NUP58 and RANBP2 and AHCTF1 and NUP205 and SEC13 and DDX19B and NUP35 and POM121 and NUP62

2160. MAR08789
   nicotinamide D-ribonucleotide [cytosol] => nicotinamide D-ribonucleotide [nucleus] Closed in the default model.

2161. MAR08837
   phosphatidylinositol-4,5-bisphosphate [cytosol] => phosphatidylinositol-4,5-bisphosphate [nucleus] Closed in the default model.

2162. MAR08838
   1-phosphatidyl-1D-myo-inositol-4-phosphate [cytosol] => 1-phosphatidyl-1D-myo-inositol-4-phosphate [nucleus] Closed in the default model.

2163. MAR08839
   1D-myo-inositol-1,3,4,5,6-pentakisphosphate [cytosol] <=> 1D-myo-inositol-1,3,4,5,6-pentakisphosphate [nucleus]

2164. MAR08840
   1D-myo-inositol-1,3,4,6-tetrakisphosphate [cytosol] => 1D-myo-inositol-1,3,4,6-tetrakisphosphate [nucleus] Closed in the default model.

2165. MAR08841
   1D-myo-inositol-1,4-bisphosphate [cytosol] => 1D-myo-inositol-1,4-bisphosphate [nucleus] Closed in the default model.

2166. MAR08842
   inositol-1-phosphate [cytosol] => inositol-1-phosphate [nucleus] Closed in the default model.

2167. MAR08843
   myo-inositol-hexakisphosphate [cytosol] <=> myo-inositol-hexakisphosphate [nucleus]

2168. MAR08844
   1D-myo-inositol-bisdiphosphate-tetrakisphosphate [cytosol] <=> 1D-myo-inositol-bisdiphosphate-tetrakisphosphate [nucleus]

2169. MAR08845
   triphosphate [cytosol] <=> triphosphate [nucleus]

2170. MAR08909
   IDP [cytosol] => IDP [nucleus] Closed in the default model.

2171. MAR09673
   tetrahydrobiopterin [nucleus] <=> tetrahydrobiopterin [cytosol]

2172. Transport of 5,6,7,8-Tetrahydrobiopterin (MAR10489)
   tetrahydrobiopterin [cytosol] <=> tetrahydrobiopterin [extracellular]
   Evidence: PMID 24870542

2173. MAR09674
   1,2-diacylglycerol-LD-TAG pool [nucleus] => 1,2-diacylglycerol-LD-TAG pool [cytosol]

2174. Diacylglycerol Transport (MAR00142), EC 2.7.1.107
   1,2-diacylglycerol-LD-TAG pool [extracellular] <=> 1,2-diacylglycerol-LD-TAG pool [cytosol]

2175. MAR00791
   D-galactosyl-N-acylsphingosine [cytosol] <=> D-galactosyl-N-acylsphingosine [lysosome]

2176. MAR00796
   SM pool [cytosol] <=> SM pool [lysosome]

2177. MAR05249
   SM pool [lysosome] => SM pool [endoplasmic reticulum] Closed in the default model.

2178. MAR00798
   sphingosine [cytosol] <=> sphingosine [lysosome]

2179. MAR00802
   globotriaosylceramide [cytosol] <=> globotriaosylceramide [lysosome]

2180. MAR00831
   GM1 [cytosol] => GM1 [lysosome] Closed in the default model.

2181. MAR00913
   psychosine [cytosol] <=> psychosine [lysosome]

2182. MAR00929
   PAPS [cytosol] => PAPS [lysosome] Closed in the default model.

2183. MAR02087
   4-hydroxy-17beta-estradiol [cytosol] <=> 4-hydroxy-17beta-estradiol [lysosome]

2184. MAR02090
   17beta-estradiol-3,4-semiquinone [cytosol] <=> 17beta-estradiol-3,4-semiquinone [lysosome]

2185. MAR02101
   17beta-estradiol-2,3-semiquinone [cytosol] <=> 17beta-estradiol-2,3-semiquinone [lysosome]

2186. MAR03987
   chitobiose [extracellular] => chitobiose [lysosome]
   Evidence: PMID 17267599

2187. MAR04887
   H2O [cytosol] => H2O [lysosome]
   Evidence: PMID 3888072, 4684694

2188. MAR04907
   ADP [lysosome] + ATP [cytosol] => ADP [cytosol] + ATP [lysosome]
   Genes: NME1-NME2 or NME3 or NME4 or NME5 or NME7 or AK9 or NME6 or NME1 or NME2
   Evidence: PMID 1459, 18406340, 8132483, 14598172

2189. MAR04962
   N-acetylglucosamine [lysosome] => N-acetylglucosamine [cytosol]
   Evidence: PMID 3988731, 6706970, 7050120

2190. MAR04960
   N-acetylglucosamine [cytosol] => N-acetylglucosamine [endoplasmic reticulum]
   Evidence: PMID 3988731, 6706970, 7050120 Closed in the default model.

2191. MAR05047
   Pi [lysosome] => Pi [cytosol]
   Genes: SLC25A19
   Evidence: PMID 8691743

2192. MAR05048
   arginine [lysosome] => arginine [cytosol]
   Genes: SLC36A1
   Evidence: PMID 17466261, 7718542, 10049700, 10072483, 10391915, 10574970, 11004451, 11311135, 11389679, 11557028, 11564694, 11742812, 11827462, 12117417, 12824232, 14574404, 14770310, 7690540, 9751058, 9759917, 12883891, 16288981, 1904693, 4424190, 6432599, 9868191, 15465786, 16082501

2193. MAR05049
   asparagine [lysosome] => asparagine [cytosol]
   Genes: SLC36A1
   Evidence: PMID 11452978

2194. MAR05050
   aspartate [lysosome] => aspartate [cytosol]
   Genes: SLC36A1

2195. MAR05051
   cysteine [lysosome] => cysteine [cytosol]
   Genes: SLC36A1
   Evidence: PMID 911815

2196. MAR05052
   glutamine [lysosome] => glutamine [cytosol]
   Genes: SLC36A1
   Evidence: PMID 11311135, 11742806, 15280038, 16785209, 9829974

2197. MAR05053
   glycine [lysosome] => glycine [cytosol]
   Genes: SLC36A1
   Evidence: PMID 16171773, 911815 Closed in the default model.

2198. MAR05054
   histidine [lysosome] => histidine [cytosol]
   Genes: SLC36A1
   Evidence: PMID 14770310, 11004451, 15465786, 16082501, 17466261, 7718542, 10049700, 10072483, 10391915, 10574970, 11311135, 11389679, 11557028, 11564694, 11742812, 11827462, 12117417, 12824232, 14574404, 7690540, 9751058, 9759917, 12883891, 16288981, 1904693, 4424190, 6432599, 9868191 Closed in the default model.

2199. MAR05055
   leucine [lysosome] => leucine [cytosol]
   Genes: SLC36A1
   Evidence: PMID 911815, 12930836, 16288981

2200. MAR05056
   lysine [lysosome] => lysine [cytosol]
   Genes: SLC36A1
   Evidence: PMID 17466261, 7718542, 10049700, 10072483, 10391915, 10574970, 11004451, 11311135, 11389679, 11557028, 11564694, 11742812, 11827462, 12117417, 12824232, 14574404, 14770310, 7690540, 9751058, 9759917, 12883891, 16288981, 1904693, 4424190, 6432599, 9868191, 15465786, 16082501

2201. MAR05057
   methionine [lysosome] => methionine [cytosol]
   Genes: SLC36A1
   Evidence: PMID 12930836, 16288981, 911815, 10049700, 10574970, 11389679, 11557028, 11564694, 12824232, 14574404

2202. MAR05058
   phenylalanine [lysosome] => phenylalanine [cytosol]
   Genes: SLC36A1
   Evidence: PMID 10049700, 10574970, 11389679, 11557028, 11564694, 12824232, 14574404

2203. MAR05059
   proline [lysosome] => proline [cytosol]
   Genes: SLC36A1
   Evidence: PMID 11004451, 911815 Closed in the default model.

2204. MAR05060
   serine [lysosome] => serine [cytosol]
   Genes: SLC36A1
   Evidence: PMID 11004451, 911815

2205. MAR05061
   tryptophan [lysosome] => tryptophan [cytosol]
   Genes: SLC36A1

2206. MAR05062
   tyrosine [lysosome] => tyrosine [cytosol]
   Genes: OCA2 or SLC36A1
   Evidence: PMID 12930836, 16288981, 911815, 10049700, 10574970, 11389679, 11557028, 11564694, 12824232, 14574404

2207. MAR05063
   valine [lysosome] => valine [cytosol]
   Genes: SLC36A1

2208. MAR05064
   alanine [lysosome] => alanine [cytosol]
   Genes: SLC36A1
   Evidence: PMID 4684694, 911815 Closed in the default model.

2209. MAR05065
   isoleucine [lysosome] => isoleucine [cytosol]
   Genes: SLC36A1
   Evidence: PMID 11004451, 11078698, 11311135, 11742806, 16785209, 911815

2210. MAR05066
   threonine [lysosome] => threonine [cytosol]
   Genes: SLC36A1
   Evidence: PMID 911815

2211. MAR05067
   glutamate [lysosome] => glutamate [cytosol]
   Genes: SLC36A1

2212. MAR05226
   GM2A [cytosol] => GM2A [lysosome] Closed in the default model.

2213. MAR05228
   apocytochrome-C [cytosol] => apocytochrome-C [lysosome] Closed in the default model.

2214. MAR05230
   LPL [cytosol] => LPL [lysosome] Closed in the default model.

2215. MAR07199
   [protein]-L-serine [cytosol] => [protein]-L-serine [lysosome] Closed in the default model.

2216. MAR07198
   [protein]-L-serine [lysosome] <=> [protein]-L-serine [endoplasmic reticulum]

2217. MAR07432
   [protein]-L-serine [Golgi apparatus] <=> [protein]-L-serine [lysosome]

2218. MAR07252
   D-xylose [lysosome] => D-xylose [cytosol]

2219. MAR08867
   D-xylose [cytosol] <=> D-xylose [extracellular]
   Genes: SLC2A3

2220. MAR07283
   [protein]-L-asparagine [cytosol] => [protein]-L-asparagine [lysosome] Closed in the default model.

2221. MAR07284
   [protein]-L-asparagine [lysosome] <=> [protein]-L-asparagine [endoplasmic reticulum]

2222. MAR07430
   mannose [lysosome] => mannose [cytosol]

2223. MAR04973
   mannose [cytosol] <=> mannose [extracellular]
   Genes: SLC2A3 or SLC2A1 or SLC2A2
   Evidence: PMID 12750891

2224. MAR04975
   mannose [extracellular] + Na+ [extracellular] => mannose [cytosol] + Na+ [cytosol]
   Genes: SLC5A9 Closed in the default model.

2225. MAR07470
   UDP-N-acetyl-D-galactosamine [cytosol] => UDP-N-acetyl-D-galactosamine [lysosome] Closed in the default model.

2226. MAR07711
   AMP [cytosol] => AMP [lysosome] Closed in the default model.

2227. MAR07720
   CMP [cytosol] => CMP [lysosome] Closed in the default model.

2228. MAR07724
   dTMP [cytosol] => dTMP [lysosome] Closed in the default model.

2229. MAR07730
   CoA [cytosol] <=> CoA [lysosome]

2230. MAR07732
   dephospho-CoA [cytosol] <=> dephospho-CoA [lysosome]

2231. MAR07762
   H2O2 [cytosol] => H2O2 [lysosome] Closed in the default model.

2232. MAR07799
   ATP [cytosol] + 3 H+ [cytosol] + H2O [cytosol] => ADP [cytosol] + 4 H+ [lysosome] + Pi [cytosol]
   Genes: ATP6V0A1 or ATP6V1H or ATP6AP1 or ATP6V0A4 or TCIRG1 or ATP6V0B or ATP6V0D2 or ATP6V0D1 or ATP6V0A2 or ATP6V0C Closed in the default model.

2233. MAR07907
   de-Fuc form of PA6 [extracellular] => de-Fuc form of PA6 [lysosome] Closed in the default model.

2234. MAR07927
   10-formyl-THF [cytosol] => 10-formyl-THF [lysosome] Closed in the default model.

2235. MAR08118
   pentaglutamyl-folate(DHF) [cytosol] => pentaglutamyl-folate(DHF) [lysosome] Closed in the default model.

2236. MAR08131
   dihydrofolate [cytosol] => dihydrofolate [lysosome] Closed in the default model.

2237. MAR08196
   beta-GalNAc-globoside [cytosol] => beta-GalNAc-globoside [lysosome] Closed in the default model.

2238. MAR08200
   alpha-GalNAc-globoside [cytosol] => alpha-GalNAc-globoside [lysosome] Closed in the default model.

2239. MAR08203
   globoside [cytosol] <=> globoside [lysosome]

2240. MAR08208
   sulfatide galactocerebroside [cytosol] <=> sulfatide galactocerebroside [lysosome]

2241. MAR08216
   digalactosylceramide [cytosol] => digalactosylceramide [lysosome] Closed in the default model.

2242. MAR08370
   N-acetylgalactosamine [lysosome] => N-acetylgalactosamine [cytosol]

2243. MAR08193
   N-acetylgalactosamine [cytosol] => N-acetylgalactosamine [Golgi apparatus] Closed in the default model.

2244. N-Acetylgalactosamine Export (MAR11322)
   N-acetylgalactosamine [cytosol] => N-acetylgalactosamine [extracellular]
   Evidence: PMID 25901891

2245. MAR08588
   maltose [cytosol] => maltose [lysosome] Closed in the default model.

2246. MAR08590
   maltotriose [cytosol] => maltotriose [lysosome] Closed in the default model.

2247. MAR08753
   methanol [cytosol] => methanol [lysosome] Closed in the default model.

2248. MAR08765
   galactose [lysosome] => galactose [cytosol]

2249. MAR04858
   galactose [cytosol] => galactose [extracellular]
   Genes: SLC2A3 or SLC2A1 or SLC2A8 or SLC2A2 or SLC2A10
   Evidence: PMID 11780753, 11882499, 12750891, 16669350, 1701966, 3399500 Closed in the default model.

2250. MAR08876
   galactose [extracellular] + Na+ [extracellular] => galactose [cytosol] + Na+ [cytosol]
   Genes: SLC5A9 Closed in the default model.

2251. D-Galactose Transport via Proton Symport (MAR11410), EC 2.4.1.92
   galactose [extracellular] + 2 H+ [extracellular] <=> galactose [cytosol] + 2 H+ [cytosol]
   Genes: SLC5A1
   Evidence: PMID 11024018, 11034615, 12748858, 2490366, 8063771

2252. MAR08877
   galactose [extracellular] + 2 Na+ [extracellular] => galactose [cytosol] + 2 Na+ [cytosol]
   Genes: SLC5A1 Closed in the default model.

2253. Transport of D-Galactose from Extracellular Space to Cytosol of Mucosal Cells in Small Intestine (MAR06894)
   ATP [cytosol] + galactose [extracellular] + H2O [cytosol] + 2 Na+ [extracellular] => ADP [cytosol] + galactose [cytosol] + H+ [cytosol] + 2 Na+ [cytosol] + Pi [cytosol]
   Genes: SLC5A1
   Evidence: PMID 20522896, 14642859 Closed in the default model.

2254. MAR08858
   UDP [cytosol] => UDP [lysosome] Closed in the default model.

2255. MAR08875
   6-deoxy-L-galactose [lysosome] => 6-deoxy-L-galactose [cytosol]

2256. MAR08885
   glucose [lysosome] => glucose [cytosol]

2257. MAR05029
   glucose [cytosol] => glucose [extracellular]
   Genes: SLC2A3 or SLC2A9 or SLC2A1 or SLC2A11 or SLC2A8 or SLC5A2 or SLC2A5 or SLC2A12 or SLC2A6 or SLC2A2 or SLC2A14 or SLC2A4 or SLC2A7 or SLC2A10
   Evidence: PMID 11780753, 11780754, 11882499, 16314530, 16669350, 9770484 Closed in the default model.

2258. MAR05450
   glucose [extracellular] + Na+ [extracellular] => glucose [cytosol] + Na+ [cytosol]
   Genes: SLC5A9 or SLC5A2 or SLC5A12 or SLC5A10 or SLC5A11
   Evidence: PMID 12748858 Closed in the default model.

2259. MAR07675
   glucose [cytosol] <=> glucose [Golgi apparatus]
   Genes: SLC2A1

2260. MAR05027
   glucose [cytosol] <=> glucose [endoplasmic reticulum]
   Genes: SLC2A1
   Evidence: PMID 11780753, 11780754, 11882499, 16314530, 16669350, 9770484

2261. Glucose Transport via Membrane Vesicle (MAR01377), EC 3.2.1.31
   glucose [endoplasmic reticulum] => glucose [extracellular]
   Evidence: PMID 11882499 Closed in the default model.

2262. MAR08884
   glucose [extracellular] + 2 Na+ [extracellular] => glucose [cytosol] + 2 Na+ [cytosol]
   Genes: SLC5A1 Closed in the default model.

2263. Transport of D-Glucose  via Proton Symport (MAR01378), EC 3.2.1.50
   glucose [extracellular] + 2 H+ [extracellular] <=> glucose [cytosol] + 2 H+ [cytosol]
   Genes: SLC5A1
   Evidence: PMID 11024018, 11034615, 12748858, 2490366, 8063771

2264. Transport of D-Glucose from Extracellular Space to Cytosol of Mucosal Cells in Small Intestine (MAR06895)
   ATP [cytosol] + glucose [extracellular] + H2O [cytosol] + 2 Na+ [extracellular] => ADP [cytosol] + glucose [cytosol] + H+ [cytosol] + 2 Na+ [cytosol] + Pi [cytosol]
   Genes: SLC5A1
   Evidence: PMID 20522896, 14642859 Closed in the default model.

2265. MAR08908
   H+ [cytosol] + L-iduronic acid [cytosol] <=> H+ [lysosome] + L-iduronic acid [lysosome]
   Genes: SLC17A5

2266. MAR09672
   fatty acid pool [lysosome] => fatty acid pool [cytosol]

2267. MAR08720
   fatty acid pool [cytosol] => fatty acid pool [extracellular]

2268. fatty acid pool transport (Cytosol to Peroxisome) (MAR10039)
   fatty acid pool [cytosol] <=> fatty acid pool [peroxisome]

2269. MAR00612
   CDP-diacylglycerol-LD-PI pool [lysosome] => CDP-diacylglycerol-LD-PI pool [endoplasmic reticulum]

2270. MAR04961
   N-acetylglucosamine [lysosome] => N-acetylglucosamine [endoplasmic reticulum]
   Evidence: PMID 3988731, 6706970, 7050120 Closed in the default model.

2271. MAR05250
   PI pool [lysosome] => PI pool [endoplasmic reticulum]

2272. MAR00467
   PI pool [cytosol] <=> PI pool [endoplasmic reticulum]

2273. MAR05251
   PC-LD pool [lysosome] => PC-LD pool [endoplasmic reticulum]

2274. MAR00461
   PC-LD pool [cytosol] <=> PC-LD pool [endoplasmic reticulum]
   Genes: PCTP

2275. MAR05252
   PE-LD pool [lysosome] => PE-LD pool [endoplasmic reticulum]

2276. Transport of Lysophosphatidylethanolamine (MAR07178)
   2 PE-LD pool [cytosol] <=> 2 PE-LD pool [endoplasmic reticulum]
   Genes: FABP1
   Evidence: PMID 9555061, 18511927, 9054409, 9082452, 19019918

2277. MAR05253
   PS-LD pool [lysosome] => PS-LD pool [endoplasmic reticulum]

2278. MAR00466
   PS-LD pool [cytosol] <=> PS-LD pool [endoplasmic reticulum]

2279. MAR05255
   2-lysolecithin pool [lysosome] => 2-lysolecithin pool [endoplasmic reticulum]

2280. MAR00462
   2-lysolecithin pool [cytosol] <=> 2-lysolecithin pool [endoplasmic reticulum]

2281. MAR09738
   (10Z)-heptadecenoic acid [lysosome] => (10Z)-heptadecenoic acid [cytosol]

2282. MAR09739
   (11Z,14Z)-eicosadienoic acid [lysosome] => (11Z,14Z)-eicosadienoic acid [cytosol]

2283. MAR09740
   (11Z,14Z,17Z)-eicosatrienoic acid [lysosome] => (11Z,14Z,17Z)-eicosatrienoic acid [cytosol]

2284. MAR09741
   (13Z)-eicosenoic acid [lysosome] => (13Z)-eicosenoic acid [cytosol]

2285. MAR09742
   (13Z)-octadecenoic acid [lysosome] => (13Z)-octadecenoic acid [cytosol]

2286. MAR09743
   (13Z,16Z)-docosadienoic acid [lysosome] => (13Z,16Z)-docosadienoic acid [cytosol]

2287. MAR09744
   (4Z,7Z,10Z,13Z,16Z)-DPA [lysosome] => (4Z,7Z,10Z,13Z,16Z)-DPA [cytosol]

2288. MAR09745
   (6Z,9Z)-octadecadienoic acid [lysosome] => (6Z,9Z)-octadecadienoic acid [cytosol]

2289. MAR09746
   (6Z,9Z,12Z,15Z,18Z)-TPA [lysosome] => (6Z,9Z,12Z,15Z,18Z)-TPA [cytosol]

2290. MAR09747
   (6Z,9Z,12Z,15Z,18Z,21Z)-THA [lysosome] => (6Z,9Z,12Z,15Z,18Z,21Z)-THA [cytosol]

2291. MAR09748
   (7Z)-octadecenoic acid [lysosome] => (7Z)-octadecenoic acid [cytosol]

2292. MAR09749
   (7Z)-tetradecenoic acid [lysosome] => (7Z)-tetradecenoic acid [cytosol]

2293. MAR09750
   (9E)-tetradecenoic acid [lysosome] => (9E)-tetradecenoic acid [cytosol]

2294. MAR09751
   (9Z,12Z,15Z,18Z)-TTA [lysosome] => (9Z,12Z,15Z,18Z)-TTA [cytosol]

2295. MAR09752
   (9Z,12Z,15Z,18Z,21Z)-TPA [lysosome] => (9Z,12Z,15Z,18Z,21Z)-TPA [cytosol]

2296. MAR09753
   10,13,16,19-docosatetraenoic acid [lysosome] => 10,13,16,19-docosatetraenoic acid [cytosol]

2297. MAR09754
   10,13,16-docosatriynoic acid [lysosome] => 10,13,16-docosatriynoic acid [cytosol]

2298. MAR09755
   12,15,18,21-tetracosatetraenoic acid [lysosome] => 12,15,18,21-tetracosatetraenoic acid [cytosol]

2299. MAR09756
   13,16,19-docosatrienoic acid [lysosome] => 13,16,19-docosatrienoic acid [cytosol]

2300. MAR09757
   7-palmitoleic acid [lysosome] => 7-palmitoleic acid [cytosol]

2301. MAR09758
   8,11-eicosadienoic acid [lysosome] => 8,11-eicosadienoic acid [cytosol]

2302. MAR09759
   9-eicosenoic acid [lysosome] => 9-eicosenoic acid [cytosol]

2303. MAR09760
   9-heptadecylenic acid [lysosome] => 9-heptadecylenic acid [cytosol]

2304. MAR09761
   adrenic acid [lysosome] => adrenic acid [cytosol]

2305. MAR09762
   arachidonate [lysosome] => arachidonate [cytosol]

2306. MAR09763
   behenic acid [lysosome] => behenic acid [cytosol]

2307. MAR09764
   cerotic acid [lysosome] => cerotic acid [cytosol]

2308. MAR09765
   cis-cetoleic acid [lysosome] => cis-cetoleic acid [cytosol]

2309. MAR09766
   cis-erucic acid [lysosome] => cis-erucic acid [cytosol]

2310. MAR09767
   cis-gondoic acid [lysosome] => cis-gondoic acid [cytosol]

2311. MAR09768
   cis-vaccenic acid [lysosome] => cis-vaccenic acid [cytosol]

2312. MAR09769
   DHA [lysosome] => DHA [cytosol]

2313. MAR09770
   dihomo-gamma-linolenate [lysosome] => dihomo-gamma-linolenate [cytosol]

2314. MAR09771
   DPA [lysosome] => DPA [cytosol]

2315. MAR09772
   eicosanoate [lysosome] => eicosanoate [cytosol]

2316. MAR09773
   elaidate [lysosome] => elaidate [cytosol]

2317. MAR09774
   EPA [lysosome] => EPA [cytosol]

2318. MAR09775
   gamma-linolenate [lysosome] => gamma-linolenate [cytosol]

2319. MAR09776
   henicosanoic acid [lysosome] => henicosanoic acid [cytosol]

2320. MAR09777
   lauric acid [lysosome] => lauric acid [cytosol]

2321. MAR09778
   lignocerate [lysosome] => lignocerate [cytosol]

2322. MAR09779
   linoleate [lysosome] => linoleate [cytosol]

2323. MAR09780
   linolenate [lysosome] => linolenate [cytosol]

2324. MAR09781
   margaric acid [lysosome] => margaric acid [cytosol]

2325. MAR09782
   mead acid [lysosome] => mead acid [cytosol]

2326. MAR09783
   myristic acid [lysosome] => myristic acid [cytosol]

2327. MAR09784
   nervonic acid [lysosome] => nervonic acid [cytosol]

2328. MAR00339
   ATP [cytosol] + H2O [cytosol] + nervonic acid [cytosol] => ADP [cytosol] + H+ [cytosol] + nervonic acid [extracellular] + Pi [cytosol]
   Genes: ABCA1 Closed in the default model.

2329. MAR00336
   nervonic acid [extracellular] => nervonic acid [cytosol]
   Genes: SLC27A6 or FABP3 or SLC27A1 or CD36 or SLC27A3 or FABP2 or FABP1 or FABP7 or FABP5 or SLC27A4 or FABP6 or FABP4 or FABP12 or FABP9

2330. MAR08947, EC 6.2.1.-
   Na+ [extracellular] + nervonic acid [extracellular] => Na+ [cytosol] + nervonic acid [cytosol]
   Genes: SLC27A6 or SLC27A1 or SLC27A3 or SLC27A4 Closed in the default model.

2331. Transport of 15-Tetracosenoate, Diffusion (MAR11581)
   ATP [cytosol] + H2O [cytosol] + nervonic acid [extracellular] => ADP [cytosol] + H+ [cytosol] + nervonic acid [cytosol] + Pi [cytosol]
   Genes: SLC27A5 or SLC27A6 or SLC27A1 or SLC27A2 or SLC27A3 or SLC27A4
   Evidence: PMID 16868315, 17901542, 16357361, 17495600 Closed in the default model.

2332. MAR09785
   nonadecylic acid [lysosome] => nonadecylic acid [cytosol]

2333. MAR00281
   ATP [cytosol] + H2O [cytosol] + nonadecylic acid [cytosol] => ADP [cytosol] + H+ [cytosol] + nonadecylic acid [extracellular] + Pi [cytosol]
   Genes: ABCA1 Closed in the default model.

2334. MAR00278
   nonadecylic acid [extracellular] => nonadecylic acid [cytosol]
   Genes: SLC27A6 or FABP3 or SLC27A1 or CD36 or SLC27A3 or FABP2 or FABP1 or FABP7 or FABP5 or SLC27A4 or FABP6 or FABP4 or FABP12 or FABP9 Closed in the default model.

2335. MAR09786
   oleate [lysosome] => oleate [cytosol]

2336. MAR00265
   ATP [cytosol] + H2O [cytosol] + oleate [cytosol] => ADP [cytosol] + H+ [cytosol] + oleate [extracellular] + Pi [cytosol]
   Genes: ABCA1
   Evidence: PMID 16858612

2337. MAR00262
   oleate [extracellular] => oleate [cytosol]
   Genes: SLC27A6 or FABP3 or SLC27A1 or CD36 or SLC27A3 or FABP2 or FABP1 or FABP7 or FABP5 or SLC27A4 or FABP6 or FABP4 or FABP12 or FABP9
   Evidence: PMID 12883891, 12856180, 11023036, 1554704, 18021224, 4553030, 793184, 8725559, 8781017, 12739169 Closed in the default model.

2338. MAR08940, EC 6.2.1.-
   Na+ [extracellular] + oleate [extracellular] => Na+ [cytosol] + oleate [cytosol]
   Genes: SLC27A6 or SLC27A1 or SLC27A3 or SLC27A4 Closed in the default model.

2339. Uptake of Octadecenoate (MAR07156)
   ATP [cytosol] + CoA [cytosol] + oleate [extracellular] => AMP [cytosol] + oleoyl-CoA [cytosol] + PPi [cytosol]
   Genes: SLC27A4
   Evidence: PMID 10518211, 20086080, 12856180, 26635907

2340. Fatty Acid Intracellular Transport (MAR01562)
   oleoyl-CoA [cytosol] <=> oleoyl-CoA [peroxisome]

2341. Postulated Transport Reaction (MAR02377), EC 2.3.1.86
   oleoyl-CoA [cytosol] => oleoyl-CoA [mitochondria] Closed in the default model.

2342. MAR09787
   omega-3-arachidonic acid [lysosome] => omega-3-arachidonic acid [cytosol]

2343. MAR00359
   ATP [cytosol] + H2O [cytosol] + omega-3-arachidonic acid [cytosol] => ADP [cytosol] + H+ [cytosol] + omega-3-arachidonic acid [extracellular] + Pi [cytosol]
   Genes: ABCA1 Closed in the default model.

2344. MAR00356
   omega-3-arachidonic acid [extracellular] => omega-3-arachidonic acid [cytosol]
   Genes: SLC27A6 or FABP3 or SLC27A1 or CD36 or SLC27A3 or FABP2 or FABP1 or FABP7 or FABP5 or SLC27A4 or FABP6 or FABP4 or FABP12 or FABP9

2345. MAR09788
   palmitate [lysosome] => palmitate [cytosol]

2346. MAR09789
   palmitolate [lysosome] => palmitolate [cytosol]

2347. MAR09790
   pentadecylic acid [lysosome] => pentadecylic acid [cytosol]

2348. MAR00215
   ATP [cytosol] + H2O [cytosol] + pentadecylic acid [cytosol] => ADP [cytosol] + H+ [cytosol] + pentadecylic acid [extracellular] + Pi [cytosol]
   Genes: ABCA1 Closed in the default model.

2349. MAR00212
   pentadecylic acid [extracellular] => pentadecylic acid [cytosol]
   Genes: SLC27A6 or FABP3 or SLC27A1 or CD36 or SLC27A3 or FABP2 or FABP1 or FABP7 or FABP5 or SLC27A4 or FABP6 or FABP4 or FABP12 or FABP9

2350. MAR09791
   physeteric acid [lysosome] => physeteric acid [cytosol]

2351. MAR00211
   ATP [cytosol] + H2O [cytosol] + physeteric acid [cytosol] => ADP [cytosol] + H+ [cytosol] + physeteric acid [extracellular] + Pi [cytosol]
   Genes: ABCA1

2352. MAR00208
   physeteric acid [extracellular] => physeteric acid [cytosol]
   Genes: SLC27A6 or FABP3 or SLC27A1 or CD36 or SLC27A3 or FABP2 or FABP1 or FABP7 or FABP5 or SLC27A4 or FABP6 or FABP4 or FABP12 or FABP9 Closed in the default model.

2353. MAR09792
   stearate [lysosome] => stearate [cytosol]

2354. MAR00253
   ATP [cytosol] + H2O [cytosol] + stearate [cytosol] => ADP [cytosol] + H+ [cytosol] + Pi [cytosol] + stearate [extracellular]
   Genes: ABCA1
   Evidence: PMID 16858612

2355. MAR00248
   stearate [extracellular] => stearate [cytosol]
   Genes: SLC27A6 or FABP3 or SLC27A1 or CD36 or SLC27A3 or FABP2 or FABP1 or FABP7 or FABP5 or SLC27A4 or FABP6 or FABP4 or FABP12 or FABP9
   Evidence: PMID 12883891, 12856180, 11023036, 1554704, 18021224, 4553030, 793184, 8725559, 8781017, 12739169 Closed in the default model.

2356. MAR08941, EC 6.2.1.-
   Na+ [extracellular] + stearate [extracellular] => Na+ [cytosol] + stearate [cytosol]
   Genes: SLC27A6 or SLC27A1 or SLC27A3 or SLC27A4 Closed in the default model.

2357. Uptake of Octadecanoate (N-C18:0) (MAR08983)
   ATP [cytosol] + CoA [cytosol] + stearate [extracellular] => AMP [cytosol] + PPi [cytosol] + stearoyl-CoA [cytosol]
   Evidence: PMID 10518211, 20086080, 12856180, 26635907 Closed in the default model.

2358. Fatty Acid Intracellular Transport (MAR01719), EC 2.4.99.7
   stearoyl-CoA [cytosol] => stearoyl-CoA [peroxisome] Closed in the default model.

2359. Transport of Stearoyl Coenzyme A from Cytosol to Peroxisomes (MAR06812)
   ATP [cytosol] + H2O [cytosol] + stearoyl-CoA [cytosol] => ADP [cytosol] + H+ [cytosol] + Pi [cytosol] + stearoyl-CoA [peroxisome]
   Genes: ABCD1 Closed in the default model.

2360. MAR09793
   stearidonic acid [lysosome] => stearidonic acid [cytosol]
   Genes: SLC27A5

2361. MAR00355
   ATP [cytosol] + H2O [cytosol] + stearidonic acid [cytosol] => ADP [cytosol] + H+ [cytosol] + Pi [cytosol] + stearidonic acid [extracellular]
   Genes: ABCA1 Closed in the default model.

2362. MAR00352
   stearidonic acid [extracellular] => stearidonic acid [cytosol]
   Genes: SLC27A6 or FABP3 or SLC27A1 or CD36 or SLC27A3 or FABP2 or FABP1 or FABP7 or FABP5 or SLC27A4 or FABP6 or FABP4 or FABP12 or FABP9

2363. MAR09794
   tricosanoic acid [lysosome] => tricosanoic acid [cytosol]

2364. MAR00329
   ATP [cytosol] + H2O [cytosol] + tricosanoic acid [cytosol] => ADP [cytosol] + H+ [cytosol] + Pi [cytosol] + tricosanoic acid [extracellular]
   Genes: ABCA1

2365. MAR00326
   tricosanoic acid [extracellular] => tricosanoic acid [cytosol]
   Genes: SLC27A6 or FABP3 or SLC27A1 or CD36 or SLC27A3 or FABP2 or FABP1 or FABP7 or FABP5 or SLC27A4 or FABP6 or FABP4 or FABP12 or FABP9 Closed in the default model.

2366. MAR09795
   tridecylic acid [lysosome] => tridecylic acid [cytosol]

2367. MAR00194
   ATP [cytosol] + H2O [cytosol] + tridecylic acid [cytosol] => ADP [cytosol] + H+ [cytosol] + Pi [cytosol] + tridecylic acid [extracellular]
   Genes: ABCA1

2368. MAR00191
   tridecylic acid [extracellular] => tridecylic acid [cytosol]
   Genes: SLC27A6 or FABP3 or SLC27A1 or CD36 or SLC27A3 or FABP2 or FABP1 or FABP7 or FABP5 or SLC27A4 or FABP6 or FABP4 or FABP12 or FABP9 Closed in the default model.

2369. MAR09796
   ximenic acid [lysosome] => ximenic acid [cytosol]

2370. MAR00347
   ATP [cytosol] + H2O [cytosol] + ximenic acid [cytosol] => ADP [cytosol] + H+ [cytosol] + Pi [cytosol] + ximenic acid [extracellular]
   Genes: ABCA1 Closed in the default model.

2371. MAR00344
   ximenic acid [extracellular] => ximenic acid [cytosol]
   Genes: SLC27A6 or FABP3 or SLC27A1 or CD36 or SLC27A3 or FABP2 or FABP1 or FABP7 or FABP5 or SLC27A4 or FABP6 or FABP4 or FABP12 or FABP9 Closed in the default model.